Pathway: Lysosome - Bifidobacterium longum subsp. infantis ATCC 15697 (JGI)
KEGG pathway bln04142
Organism: Bifidobacterium longum subsp. infantis ATCC 15697 (JGI) (Prokaryotes > Bacteria > Actinomycetota > Bifidobacterium)
The steps and any description are KEGG's general ones. This genome's genes are matched to them by orthology.
Class: Cellular Processes > Transport and catabolism

Genes:
Blon_0248: Alpha-L-fucosidase [K01206; EC 3.2.1.51]
Blon_0426: Alpha-L-fucosidase [K01206; EC 3.2.1.51]
Blon_2336: alpha-1,3/4-fucosidase, putative [K01206; EC 3.2.1.51]
Blon_0646: glycosyl hydrolase, BNR repeat-containing protein [K01186; EC 3.2.1.18]
Blon_2348: Exo-alpha-sialidase [K01186; EC 3.2.1.18]
